beta-Lactam resistance - Bacillus sp. N1-1
KEGG pathway bacn01501
Organism: Bacillus sp. N1-1 (Prokaryotes > Bacteria > Bacilli > Bacillus)
The steps and any description are KEGG's general ones. This genome's genes are matched to them by orthology.
Only part of this genome's gene assignments is listed here.
Class: Human Diseases > Drug resistance: antimicrobial

[Interactions and regulation (reference wiring, genes placed by orthology)]
  beta-Lactam antibiotics inhibits GNK04_08555 [mrcA] and GNK04_18685 [abcA].
  beta-Lactam antibiotics indirectly activates GNK04_09085 [oppC].

[Genes]
  GNK04_08555: PBP1A family penicillin-binding protein [K05366; EC 2.4.99.28, 3.4.16.4]
  GNK04_09085: ABC transporter permease subunit [K15582]
  GNK04_18685: ATP-binding cassette domain-containing protein [K18104; EC 7.6.2.2]
